AGORA 1.03 Bacteroides sp. D22, a genome-scale metabolic model of Bacteroides sp. D22: subsystems with one or two reactions

Aminobenzoate degradation
1. 4-Nitrophenyl phosphate phosphohydrolase
   4-nitrophenyl phosphate(2-) + Water → proton + hydrogenphosphate + 4-Hydroxynitrobenzene, p-Nitrophenol  (cytosol)
   Genes: 585544.3.peg.1953 or 585544.3.peg.2429 or 585544.3.peg.2911 or 585544.3.peg.3013 or 585544.3.peg.685

Tropane, piperidine and pyridine alkaloid biosynthesis
1. 2-Aminoadipate 6-semialdehyde, EC 1.2.1.31, 1.4.1.18
   L-allysine → Water + proton + 1-piperideine-6-carboxylate  (cytosol)

Miscellaneous
1. Alcohol Dehydrogenase (Methanol), EC 1.1.1.244
   methanol + Nicotinamide adenine dinucleotide ⇌ formaldehyde + proton + Nicotinamide adenine dinucleotide - reduced  (cytosol)
2. Carboxylic Acid Dissociation
   carbon dioxide + Water ⇌ proton + Bicarbonate  (cytosol)
   Genes: 585544.3.peg.3430

Methane metabolism
1. aldehyde dehydrogenase (formaldehyde, NAD), EC 1.2.1.46
   formaldehyde + Water + Nicotinamide adenine dinucleotide → Formate + 2 proton + Nicotinamide adenine dinucleotide - reduced  (cytosol)

Glutathione metabolism
1. Alanyl Aminopeptidase (Cys-Gly), EC 3.4.11.1, 3.4.11.2, 3.4.11.23
   L-cysteinylglycine + Water → L-cysteine + Glycine  (cytosol)
   Genes: 585544.3.peg.1523 or 585544.3.peg.2761 or 585544.3.peg.3489 or 585544.3.peg.3596 or 585544.3.peg.752

beta-Alanine metabolism
1. Aspartate 1-Decarboxylase, EC 4.1.1.11, 4.1.1.15
   L-aspartate(1-) + proton → beta-alanine + carbon dioxide  (cytosol)
   Genes: 585544.3.peg.1880

Nitrogen metabolism
1. carbamate hydro-lyase
   Carbamate + 2 proton ⇌ carbon dioxide + Ammonium  (cytosol)
2. Ammonia-forming cytochrome c nitrite reductase, periplasmic (Menaquinol)
   2 proton [extracellular space] + 3 Menaquinol 8 [cytosol] + Nitrite [extracellular space] → 2 Water [extracellular space] + 3 Menaquinone 8 [cytosol] + Ammonium [extracellular space]
   Genes: HMPREF0106_02243 and HMPREF0106_02242 and HMPREF0106_02241 and HMPREF0106_02240

Benzoate degradation
1. 4-carboxymuconolactone decarboxylase, EC 4.1.1.44
   2-Carboxy-2,5-dihydro-5-oxofuran-2-acetate + proton → 5-Oxo-4,5-dihydrofuran-2-acetate + carbon dioxide  (cytosol)
   Genes: 585544.3.peg.2239 and 585544.3.peg.2240

Cholesterol metabolism
1. Dimethylallyltranstransferase, EC 2.5.1.1
   Dimethylallyl diphosphate + Isopentenyl diphosphate → Geranyl diphosphate + Diphosphate  (cytosol)
   Genes: 585544.3.peg.207 or 585544.3.peg.4778
2. Geranyltranstransferase, EC 2.5.1.10
   Geranyl diphosphate + Isopentenyl diphosphate → Farnesyl diphosphate + Diphosphate  (cytosol)
   Genes: 585544.3.peg.207 or 585544.3.peg.4778

Nucleotide sugar metabolism
1. Glucose-1-Phosphate Thymidylyltransferase, EC 2.7.7.24
   dTTP + D-Glucose 1-phosphate + proton → dTDP-glucose(2-) + Diphosphate  (cytosol)
   Genes: 585544.3.peg.1487 or 585544.3.peg.1630 or 585544.3.peg.29
2. DTDPglucose 4, 6-Dehydratase, EC 4.2.1.46
   dTDP-glucose(2-) → dTDP-4-dehydro-6-deoxy-alpha-D-glucose(2-) + Water  (cytosol)
   Genes: (585544.3.peg.1261 and 585544.3.peg.1488) or 585544.3.peg.1821 or 585544.3.peg.30

tRNA Charging
1. Glutamyl-tRNA synthetase, EC 6.1.1, 6.1.1.17, 6.1.1.24
   ATP + L-glutamate(1-) + tRNA (Glu) → AMP + L-Glutamyl-tRNA(Glu) + Diphosphate  (cytosol)
   Genes: 585544.3.peg.3554

Tetrahydrobiopterin metabolism
1. GTP Cyclohydrolase I, EC 3.5.4.16
   GTP + Water → 7,8-dihydroneopterin 3-triphosphate(4-) + Formate + proton  (cytosol)
   Genes: 585544.3.peg.668

Squalene and cholesterol synthesis
1. Isopentenyl-Diphosphate D-Isomerase, EC 5.3.3.2
   Isopentenyl diphosphate ⇌ Dimethylallyl diphosphate  (cytosol)
   Genes: 585544.3.peg.709

Lipoate metabolism
1. RE1944, EC 2.7.7.63, 6.3.1.20
   ATP + Lipoate ⇌ lipoyl-AMP(1-) + Diphosphate  (cytosol)
   Genes: 585544.3.peg.4019

Sulfur metabolism
1. Sulfate adenyltransferase, EC 2.7.7.4
   ATP + GTP + Water + sulfate → 5-adenylyl sulfate(2-) + GDP + hydrogenphosphate + Diphosphate  (cytosol)
   Genes: 585544.3.peg.1273 and 585544.3.peg.1274
2. Thioredoxin reductase (EC 1.8.1.9)
   proton + Nicotinamide adenine dinucleotide phosphate - reduced + Oxidized thioredoxin ⇌ Nicotinamide adenine dinucleotide phosphate + Reduced thioredoxin  (cytosol)
   Genes: 585544.3.peg.1906